1262911.0 (lanl/friendlyNets): Terpenoid backbone biosynthesis
Organism: Oscillibacter sp. CAG:241
13 reactions and 7 genes.
The model file names no subsystems; reactions are grouped by the subsystem or pathway that their identifiers have in BiGG, VMH, KEGG or MetaCyc, so a group may be only a fragment of its pathway.

reaction | equation | compartment | EC | gene rule | PMID
rxn03958_c0: 1-Deoxy-D-xylulose-5-phosphate isomeroreductase | 2-C-methyl-D-erythritol4-phosphate + NADP <-> 1-deoxy-D-xylulose5-phosphate + NADPH + H+ | cytosol | 1.1.1.267 | CDB27274.1 | -
rxn03907_c0: CTP: 2-C-Methyl-D-erythritol 4-phosphate cytidylyltransferase | CTP + 2-C-methyl-D-erythritol4-phosphate -> PPi + 4--cytidine5-diphospho-2-C-methyl-D-erythritol | cytosol | 2.7.7.60 | CDB25885.1 | -
rxn03908_c0: ATP:4-(Cytidine 5'-diphospho)-2-C-methyl-D-erythritol 2-phosphotransferase | 4--cytidine5-diphospho-2-C-methyl-D-erythritol + ATP -> ADP + H+ + 2-phospho-4--cytidine5-diphospho-2-C-methyl-D-erythritol | cytosol | 2.7.1.148 | CDB27141.1 | -
rxn03910_c0: 2-Phospho-4-(cytidine 5'-diphospho)-2-C-methyl-D-erythritol CMP-lyase (cyclizing) | 2-phospho-4--cytidine5-diphospho-2-C-methyl-D-erythritol <-> 2-C-methyl-D-erythritol2-4-cyclodiphosphate + CMP | cytosol | 4.6.1.12 | CDB25886.1 | -
rxn14070_c0: (E)-4-hydroxy-3-methylbut-2-en-1-yl-diphosphate:oxidized ferredoxinoxidoreductase (hydrating) | 2 H+ + 2-C-methyl-D-erythritol2-4-cyclodiphosphate + 2 Reducedferredoxin -> H2O + 1-Hydroxy-2-methyl-2-butenyl 4-diphosphate + 2 Oxidizedferredoxin | cytosol | 1.17.7.1 | - | -
rxn08352_c0: 1-hydroxy-2-methyl-2-(E)-butenyl 4-diphosphate reductase (dmpp) | 1-Hydroxy-2-methyl-2-butenyl 4-diphosphate + NADH + H+ -> DMAPP + H2O + NAD | cytosol | 1.17.1.2 | CDB25895.1 | -
rxn01213_c0: Dimethylallyl-diphosphate:isopentenyl-diphosphate | Isopentenyldiphosphate + DMAPP -> PPi + H+ + Geranyldiphosphate | cytosol | 2.5.1.1 | - | -
rxn01466_c0: Geranyl-diphosphate:isopentenyl-diphosphate geranyltrans-transferase | Geranyldiphosphate + Isopentenyldiphosphate -> PPi + H+ + Farnesyldiphosphate | cytosol | 2.5.1.10 | CDB27123.1 | -
rxn16108_c0: (2E,6E)-farnesyl-diphosphate:isopentenyl-diphosphate farnesyltranstransferase (adding 4 isopentenyl units) | 4 Isopentenyldiphosphate + Farnesyldiphosphate -> 4 PPi + 4 H+ + all-trans-Heptaprenyl diphosphate | cytosol | 2.5.1.30 | CDB27746.1 | -
rxn04113_c0: isopentenyl-diphosphate:NAD(P)+ oxidoreductase | NADPH + H+ + 1-Hydroxy-2-methyl-2-butenyl 4-diphosphate -> H2O + NADP + Isopentenyldiphosphate | cytosol | 1.17.1.2 | CDB25895.1 | -
rxn04308_c0: (2E,6E)-farnesyl-diphosphate:isopentenyl-diphosphate cistransferase (adding 8 isopentenyl units) | 7 Isopentenyldiphosphate + trans,trans,cis-Geranylgeranyl diphosphate -> 7 PPi + 7 H+ + Bactoprenyl diphosphate | cytosol | 2.5.1.31 | - | -
rxn01501_c0: (R)-Mevalonate:NADP+ oxidoreductase (CoA acylating) | 2 NADPH + 2 H+ + HMG-CoA -> Mevalonic acid + 2 NADP + CoA | cytosol | 1.1.1.34 | - | -
rxn20839_c0: isopentenyl phosphate kinase | ATP + H+ + Isopentenyl phosphate -> ADP + Isopentenyldiphosphate | cytosol | 2.7.4.-, 2.7.4.26 | - | -

Genes: CDB27274.1, CDB25886.1, CDB27141.1, CDB25895.1, CDB25885.1, CDB27123.1, CDB27746.1